One subsystem of SRR9220134.asm1 (Gibbons-Lab/2021_microbiome_course_data), a genome-scale metabolic model of an organism or community that the file does not name: 8 reactions and 7 genes.
The model file names no subsystems; reactions are grouped by the subsystem or pathway that their identifiers have in BiGG, VMH, KEGG or MetaCyc, so a group may be only a fragment of its pathway.

1. DCTP deaminase, EC 3.5.4.13
   CTP + H2O + H+ -> Ammonium + UTP  (cytosol)
   Genes: k141_172_25

2. Nucleoside-triphosphatase (UTP), EC 3.1.3.2, 3.6.1.15, 3.6.1.39, 3.6.1.5
   H2O + UTP -> H+ + Phosphate + UDP  (cytosol)
   Genes: k141_220_1

3. RNTR4_2
   Reduced FMN + UTP -> DUTP + FMN C17H19N4O9P + H2O  (cytosol)
   Genes: k141_216_13

4. Pyrimidine-nucleoside phosphorylase (cytosine), EC 2.4.2.2
   Cytosine + Alpha-D-Ribose 1-phosphate <-> Cytidine + Phosphate  (cytosol)
   Genes: k141_140_30

5. ITP:cytidine 5'-phosphotransferase, EC 2.7.1.48
   Cytidine + ITP -> CMP + H+ + IDP  (cytosol)
   Genes: k141_172_24

6. Pyruvate kinase(5), EC 2.7.1.40
   H+ + IDP + Phosphoenolpyruvate -> ITP + Pyruvate  (cytosol)
   Genes: k141_109_162 or k141_224_20

7. Uridine kinase (ITP:Uridine), EC 2.7.1.48
   ITP + Uridine -> H+ + IDP + UMP  (cytosol)
   Genes: k141_172_24

8. RNTR3_2
   CTP + Reduced FMN -> DCTP + FMN C17H19N4O9P + H2O  (cytosol)
   Genes: k141_216_13

Genes: k141_172_25, k141_172_24, k141_220_1, k141_109_162, k141_224_20, k141_140_30, k141_216_13

Subsystem: Pyrimidine metabolism